638 (emmaatlls/git_repository_emma): Redox Metabolism
Organism: an organism or community that the file does not name
9 reactions and 12 genes.
The model file names no subsystems; reactions are grouped by the subsystem or pathway that their identifiers have in BiGG, VMH, KEGG or MetaCyc, so a group may be only a fragment of its pathway.

reaction | equation | compartment | EC | gene rule | PMID
Aldehyde dehydrogenase  formaldehyde  NAD | Formaldehyde + H2O + Nicotinamide adenine dinucleotide → Formate + 2 H+ + Nicotinamide adenine dinucleotide - reduced | cytosol | 1.2.1.46 | PIEJJB_00370 or PIEJJB_02352 | -
BMNMSHS | Bimane + Mycothiol (reduced) → Bimane conjugated mycothiol (mtb) + 2 H+ | cytosol | - | - | -
Cys-1D-myo-inositol 2-deoxy-D-glucopyranoside synthase | ATP + L-Cysteine + 1D-myo-inositol 2-deoxy-D-glucopyranoside → AMP + Cys-1D-myo-inositol 2-deoxy-D-glucopyranoside + 2 H+ + Diphosphate | cytosol | - | PIEJJB_00090 | -
CYTBD2 | 2 H+ [cytosol] + Menaquinol 8 [cytosol] + 0.5 O2 [cytosol] → H2O [cytosol] + 2 H+ [extracellular space] + Menaquinone 8 [cytosol] | several | - | PIEJJB_00831 and PIEJJB_00832 and PIEJJB_00833 and PIEJJB_00834 | -
Formyl coa hydrolase | Formyl-CoA(4-) + H2O → Coenzyme A + Formate + H+ | cytosol | 3.1.2.10 | PIEJJB_03625 | -
FETRANS | Iron(II) mycobactin T ⇌ Fe2+ + Mycobactin T | cytosol | - | - | -
MNXR84814 | 6 Reduced ferredoxin + 8 H+ + Sulfite → 6 Oxidized ferredoxin + 3 H2O + Hydrogen sulfide | cytosol | - | PIEJJB_00379 | -
CMCBTFL | Carboxymycobactin T (R=8 carbon, final carbon is carboxyl group) [cytosol] + Iron (Fe3+) [extracellular space] → Iron(III) chelated carboxymycobactin T (R=8 carbon, final carbon is carboxyl group) [cytosol] | several | - | PIEJJB_01120 and PIEJJB_01176 and PIEJJB_03087 | -
CMCBTFU | Iron(III) chelated carboxymycobactin T (R=8 carbon, final carbon is carboxyl group) → Carboxymycobactin T (R=8 carbon, final carbon is carboxyl group) + Iron (Fe3+) + H+ | cytosol | - | PIEJJB_01120 and PIEJJB_01176 and PIEJJB_03087 | -

Genes: PIEJJB_00370, PIEJJB_02352, PIEJJB_00090, PIEJJB_01120, PIEJJB_01176, PIEJJB_03087, PIEJJB_00831, PIEJJB_00832, PIEJJB_00833, PIEJJB_00834, PIEJJB_03625, PIEJJB_00379